GCA_025147325.1 (dienerlab/2026_strain_course): pyruvate fermentation to (R)-acetoin II
Organism: an organism or community that the file does not name
7 reactions and 1 gene.

1. pyruvate:pyruvate acetaldehydetransferase (decarboxylating), EC 2.2.1.6
   2 Pyruvate + H+ -> CO2 + ALCTT  (cytosol)
   Genes: CP102262_1_3344

2. 2-Acetolactate pyruvate-lyase (carboxylating), EC 2.2.1.6
   ALCTT + TPP <-> Pyruvate + 2-Hydroxyethyl-ThPP  (cytosol)
   Genes: CP102262_1_3344

3. pyruvate:thiamin diphosphate acetaldehydetransferase (decarboxylating), EC 2.2.1.6
   Pyruvate + H+ + TPP -> CO2 + 2-Hydroxyethyl-ThPP  (cytosol)
   Genes: CP102262_1_3344

4. (S)-2-Aceto-2-hydroxybutanoate pyruvate-lyase (carboxylating), EC 2.2.1.6
   2-Hydroxyethyl-ThPP + 2-Oxobutyrate <-> TPP + 2-Aceto-2-hydroxybutanoate  (cytosol)
   Genes: CP102262_1_3344

5. (S)-2-Acetolactate pyruvate-lyase (carboxylating), EC 2.2.1.6
   TPP + (2S)-2-hydroxy-2-methyl-3-oxobutanoate <-> Pyruvate + 2-Hydroxyethyl-ThPP  (cytosol)
   Genes: CP102262_1_3344

6. pyruvate:2-oxobutanoate acetaldehydetransferase (decarboxylating), EC 2.2.1.6
   Pyruvate + H+ + 2-Oxobutyrate -> CO2 + 2-Aceto-2-hydroxybutanoate  (cytosol)
   Genes: CP102262_1_3344

7. pyruvate:pyruvate acetaldehydetransferase (decarboxylating), EC 2.2.1.6
   2 Pyruvate + H+ -> CO2 + (2S)-2-hydroxy-2-methyl-3-oxobutanoate  (cytosol)
   Genes: CP102262_1_3344